Cardiolipin Biosynthesis CL(i-12:0/i-21:0/i-12:0/i-12:0) (SMP0054085, PW054993)

Organism: Homo sapiens
Category: Disease

Description:
Cardiolipin (CL) is an important component of the inner mitochondrial membrane where it constitutes about 20% of the total lipid composition. It is essential for the optimal function of numerous enzymes that are involved in mitochondrial energy metabolism. (Wikipedia) Cardiolipin biosynthesis occurs mainly in the mitochondria, but there also exists an alternative synthesis route for CDP-diacylglycerol that takes place in the endoplasmic reticulum. This second route may supplement this pathway. All membrane-localized enzymes are coloured dark green in the image. First, dihydroxyacetone phosphate (or glycerone phosphate) from glycolysis is used by the cytosolic enzyme glycerol-3-phosphate dehydrogenase [NAD(+)] to synthesize sn-glycerol 3-phosphate. Second, the mitochondrial outer membrane enzyme glycerol-3-phosphate acyltransferase esterifies an acyl-group to the sn-1 position of sn-glycerol 3-phosphate to form 1-acyl-sn-glycerol 3-phosphate (lysophosphatidic acid or LPA). Third, the enzyme 1-acyl-sn-glycerol-3-phosphate acyltransferase converts LPA into phosphatidic acid (PA or 1,2-diacyl-sn-glycerol 3-phosphate) by esterifying an acyl-group to the sn-2 position of the glycerol backbone. PA is then transferred to the inner mitochondrial membrane to continue cardiolipin synthesis. Fourth, magnesium-dependent phosphatidate cytidylyltransferase catalyzes the conversion of PA into CDP-diacylglycerol. Fifth, CDP-diacylglycerol--glycerol-3-phosphate 3-phosphatidyltransferase synthesizes phosphatidylglycerophosphate (PGP). Sixth, phosphatidylglycerophosphatase and protein-tyrosine phosphatase dephosphorylates PGP to form phosphatidylglycerol (PG). Last, cardiolipin synthase catalyzes the synthesis of cardiolipin by transferring a phosphatidyl group from a second CDP-diacylglycerol to PG. It requires a divalent metal cation cofactor. Newly synthesized cardiolipins undergo remodeling, a process carried out by the enzyme tafazzin. A mutated tafazzin gene disrupts this post-synthetic remodeling and causes Barth syndrome (BTHS), an X-linked human disease (PMID: 16973164). BTHS patients seem to lack acyl specificity and consequently, many potential cardiolipin species can exist (PMID: 16226238).

Reactions and transport:
1. NADH + Dihydroxyacetone phosphate + Hydrogen Ion => NAD + Glycerol 3-phosphate; enzyme: Glycerol-3-phosphate dehydrogenase [NAD(+)], cytoplasmic (GPD1)
2. Isododecanoyl-CoA + Glycerol 3-phosphate => Coenzyme A + LPA(i-12:0/0:0); enzyme: Glycerol-3-phosphate acyltransferase 1, mitochondrial (GPAM)
3. LPA(i-12:0/0:0) + Isoheneicosanoyl-CoA => Coenzyme A + PA(i-12:0/i-21:0); enzyme: 1-acyl-sn-glycerol-3-phosphate acyltransferase epsilon (AGPAT5)
4. Cytidine triphosphate + PA(i-12:0/i-21:0) => CDP-DG(i-12:0/i-21:0) + Pyrophosphate; enzyme: Phosphatidate cytidylyltransferase 2 (CDS2); EC 2.7.7.41
5. CDP-DG(i-12:0/i-21:0) + Glycerol 3-phosphate => Cytidine monophosphate + PGP(i-12:0/i-21:0); enzyme: CDP-diacylglycerol--glycerol-3-phosphate 3-phosphatidyltransferase, mitochondrial (PGS1); EC 2.7.8.5
6. Water + PGP(i-12:0/i-21:0) => Phosphate + PG(i-12:0/i-21:0); enzyme: Phosphatidylglycerophosphatase and protein-tyrosine phosphatase 1 (PTPMT1)
7. CDP-DG(i-12:0/i-12:0) + PG(i-12:0/i-21:0) => Cytidine monophosphate + CL(i-12:0/i-21:0/i-12:0/i-12:0); enzyme: Cardiolipin synthase (CRLS1)

Linked pathways:
Glycolysis via Dihydroxyacetone phosphate

Proteins:
Phosphatidate cytidylyltransferase 2 (CDS2, O95674); Cardiolipin synthase (CRLS1, Q9UJA2); CDP-diacylglycerol--glycerol-3-phosphate 3-phosphatidyltransferase, mitochondrial (PGS1, Q32NB8); Glycerol-3-phosphate acyltransferase 1, mitochondrial (GPAM, Q9HCL2); Glycerol-3-phosphate dehydrogenase [NAD(+)], cytoplasmic (GPD1, P21695); Phosphatidylglycerophosphatase and protein-tyrosine phosphatase 1 (PTPMT1, Q8WUK0); 1-acyl-sn-glycerol-3-phosphate acyltransferase epsilon (AGPAT5, Q9NUQ2)

Metabolites:
CDP-DG(i-12:0/i-12:0); CDP-DG(i-12:0/i-21:0); CL(i-12:0/i-21:0/i-12:0/i-12:0); Coenzyme A; Cytidine monophosphate; Cytidine triphosphate; Dihydroxyacetone phosphate; Glycerol 3-phosphate; Hydrogen Ion; Isododecanoyl-CoA; Isoheneicosanoyl-CoA; LPA(i-12:0/0:0); NAD; NADH; PA(i-12:0/i-21:0); PG(i-12:0/i-21:0); PGP(i-12:0/i-21:0); Phosphate; Pyrophosphate; Water

References:
PMID 16678169, PMID 21173190, PMID 22409430, PMID 18238778, PMID 16460752, PMID 24549054, PMID 7772607, PMID 14702039, PMID 17974005